One subsystem of AGORA2 Lactobacillus rhamnosus Lc 705, a genome-scale metabolic model of Lactobacillus rhamnosus Lc 705, version 2.01: 11 reactions and 20 genes.
Reactions are grouped by the subsystem they have in other AGORA2 strains.

reaction | equation | compartment | EC | gene rule | PMID
tRNA uracil 4-sulfurtransferase | Adenylyl-[ThiS protein] + S-sulfanylcysteine-[IscS protein] + NADPH <-> AMP + HS-[IscS protein] + NADP+ + Thiocarboxy-[ThiS protein] | cytoplasm | - | 568704.3.1164_21.peg | -
Thiamine-Triphosphatase | H2O + thiamine(1+) triphosphate(4-) -> H+ + phosphate + Thiamine diphosphate | cytoplasm | 3.6.1.28 | hisE [WP_005687498.1] | -
thiazole phosphate synthesis | ATP + L-cysteine + 1-deoxy-D-xylulose 5-phosphate + L-tyrosine -> 4-Hydroxy-benzyl alcohol + 4-Methyl-5-(2-phosphoethyl)-thiazole + L-alanine + AMP + CO2 + H2O + H+ + Diphosphate | cytoplasm | - | unknown genes and LC705_RS10095 and (EL173_RS06290 [WP_005689030.1] or LC705_RS06330 or EL173_RS06810 [WP_005708322.1] or EL173_RS06800 [WP_005689162.1]) and unknown genes | -
thiamine-phosphate diphosphorylase | 2-Methyl-4-amino-5-hydroxymethylpyrimidine diphosphate + 4-Methyl-5-(2-phosphoethyl)-thiazole + H+ -> Diphosphate + Thiamin monophosphate | cytoplasm | 2.5.1.3 | LC705_RS01680 | -
thiamine-phosphate kinase | ATP + Thiamin monophosphate -> ADP + Thiamine diphosphate | cytoplasm | 2.7.4.16 | LC705_RS05440 or EL173_RS05820 [WP_014571260.1] | -
Thiamine-phosphate diphosphorylase | 2-Methyl-4-amino-5-hydroxymethylpyrimidine diphosphate + 4-Methyl-5-[2-(phosphonooxy)ethyl]-1,3-thiazole-2-carboxylate + 2 H+ <-> CO2 + Diphosphate + Thiamin monophosphate | cytoplasm | - | 568704.3.332_5.peg | -
Thiamin Pyrophosphokinase (Ec 2.7.6.2) | ATP + Thiamin -> AMP + H+ + Thiamine diphosphate | cytoplasm | 2.7.6.2 | LC705_RS07895 | -
thiamine kinase | ATP + Thiamin -> ADP + H+ + Thiamin monophosphate | cytoplasm | 2.7.1.89 | iolC [WP_005690031.1] | -
thiaminase | H2O + Thiamin -> 4-Amino-5-hydroxymethyl-2-methylpyrimidine + 4-Methyl-5-(2-hydroxyethyl)-thiazole + H+ | cytoplasm | 3.5.99.2 | LC705_RS01665 or LC705_RS13665 or nagB [WP_005685729.1] | -
hydroxymethylpyrimidine kinase (ATP) | 4-Amino-5-hydroxymethyl-2-methylpyrimidine + ATP -> 4-Amino-2-methyl-5-phosphomethylpyrimidine + ADP + H+ | cytoplasm | 2.7.1.49 | LC705_RS01685 or LC705_RS03085 | -
phosphomethylpyrimidine kinase | 4-Amino-2-methyl-5-phosphomethylpyrimidine + ATP -> 2-Methyl-4-amino-5-hydroxymethylpyrimidine diphosphate + ADP | cytoplasm | 2.7.4.7 | 568704.3.333_18.peg or 568704.3.617_18.peg | -

Subsystem: Thiamine metabolism